Histidine Biosynthesis in Lactiplantibacillus plantarum WCFS1
Subsystem of Lactobacillus_plantarum_WCFS1_SEED_model (yw595/SEED), a genome-scale metabolic model of Lactiplantibacillus plantarum WCFS1. It holds 9 reactions and 10 genes.

- 2-Oxoglutarate + L-histidinol-phosphate <=> L-Glutamate + imidazole acetol-phosphate in the cytosol. 5-Amino-2-oxopentanoate:2-oxoglutarate aminotransferase (EC 2.6.1.9), encoded by peg.2113.
- H2O + L-histidinol-phosphate => Phosphate + H+ + L-Histidinol in the cytosol. L-Histidinol-phosphate phosphohydrolase (EC 3.1.3.15), encoded by peg.2123.
- NAD + L-Histidinol <=> NADH + H+ + L-Histidinal in the cytosol. L-Histidinol:NAD+ oxidoreductase (EC 1.1.1.23), encoded by peg.2120.
- H2O + NAD + L-Histidinal <=> NADH + 2 H+ + L-Histidine in the cytosol. L-Histidinal:NAD+ oxidoreductase (EC 1.1.1.23), encoded by peg.2120.
- ATP + PRPP => PPi + Phosphoribosyl-ATP in the cytosol. 1-(5-Phospho-D-ribosyl)-ATP:pyrophosphate phosphoribosyl-transferase (EC 2.4.2.17), encoded by peg.2121 and peg.2122.
- H2O + Phosphoribosyl-ATP => PPi + Phosphoribosyl-AMP in the cytosol. Phosphoribosyl-ATP pyrophosphohydrolase (EC 3.6.1.31), encoded by peg.2114 and peg.2115.
- H2O + Phosphoribosyl-AMP <=> phosphoribosylformiminoaicar-phosphate in the cytosol. 1-(5-phospho-D-ribosyl)-AMP 1,6-hydrolase (EC 3.5.4.19), encoded by peg.2114 and peg.2115.
- L-Glutamine + phosphoribulosylformimino-AICAR-phosphate => L-Glutamate + H+ + D-erythro-imidazol-glycerol-phosphate + AICAR in the cytosol. Imidazole-glycerol-3-phosphate synthase (EC 2.4.2.-, 4.1.3.-, 4.3.2.10), encoded by peg.2116 and peg.2118.
- D-erythro-imidazol-glycerol-phosphate => H2O + imidazole acetol-phosphate in the cytosol. D-erythro-1-(Imidazol-4-yl)glycerol 3-phosphate hydro-lyase (EC 4.2.1.19), encoded by peg.2119.